De Novo Triacylglycerol Biosynthesis TG(10:0/12:0/a-13:0) (SMP0031718, PW032617)

Organism: Homo sapiens
Category: Metabolite Pathway / Metabolic

Reactions and transport
1. NADH + Dihydroxyacetone phosphate + Hydrogen Ion => NAD + Glycerol 3-phosphate; enzyme: Glycerol-3-phosphate dehydrogenase [NAD(+)], cytoplasmic (GPD1)
2. Decanoyl-CoA + Glycerol 3-phosphate => Coenzyme A + LPA(10:0/0:0); enzyme: Glycerol-3-phosphate acyltransferase 1, mitochondrial (GPAM)
3. Lauroyl-CoA + LPA(10:0/0:0) => Coenzyme A + PA(10:0/12:0); enzyme: 1-acyl-sn-glycerol-3-phosphate acyltransferase alpha (AGPAT1)
4. PA(10:0/12:0) + Water => DG(10:0/12:0/0:0) + Phosphate; enzyme: Phosphatidate phosphatase LPIN1 (LPIN1)
5. Anteisotridecanoyl-CoA + DG(10:0/12:0/0:0) => Coenzyme A + TG(10:0/12:0/a-13:0); enzyme: Diacylglycerol O-acyltransferase 1 (DGAT1)

Linked pathways
Glycolysis via Dihydroxyacetone phosphate

Proteins
Glycerol-3-phosphate acyltransferase 1, mitochondrial (GPAM, Q9HCL2); Glycerol-3-phosphate dehydrogenase [NAD(+)], cytoplasmic (GPD1, P21695); 1-acyl-sn-glycerol-3-phosphate acyltransferase alpha (AGPAT1, Q99943); Diacylglycerol O-acyltransferase 1 (DGAT1, O75907); Phosphatidate phosphatase LPIN1 (LPIN1, Q14693)

Metabolites
Anteisotridecanoyl-CoA; Coenzyme A; DG(10:0/12:0/0:0); Decanoyl-CoA; Dihydroxyacetone phosphate; Glycerol 3-phosphate; Hydrogen Ion; LPA(10:0/0:0); Lauroyl-CoA; NAD; NADH; PA(10:0/12:0); Phosphate; TG(10:0/12:0/a-13:0); Water

Summary
A triglyceride (TG, triacylglycerol, TAG, or triacylglyceride) is an ester derived from glycerol and three fatty acids. Triglycerides are the main constituents of body fat in humans and other animals, as well as vegetable fat. They are also present in the blood to enable the bidirectional transference of adipose fat and blood glucose from the liver, and are a major component of human skin oils. (Wikipedia) De novo biosynthesis of triglycerides is also known as the phosphatidic acid pathway, and it is mainly associated with the liver and adipose tissue. All membrane-localized enzymes are coloured dark green in the image. First, dihydroxyacetone phosphate (or glycerone phosphate) from glycolysis is used by the cytosolic enzyme glycerol-3-phosphate dehydrogenase [NAD(+)] to synthesize sn-glycerol 3-phosphate. Second, the mitochondrial outer membrane enzyme glycerol-3-phosphate acyltransferase esterifies an acyl-group to the sn-1 position of sn-glycerol 3-phosphate to form 1-acyl-sn-glycerol 3-phosphate (lysophosphatidic acid or LPA). The next three steps are localized to the endoplasmic reticulum membrane. The enzyme 1-acyl-sn-glycerol-3-phosphate acyltransferase converts LPA into phosphatidic acid (1,2-diacyl-sn-glycerol 3-phosphate) by esterifying an acyl-group to the sn-2 position of the glycerol backbone. Next, magnesium-dependent phosphatidate phosphatase catalyzes the conversion of phosphatidic acid into diacylglycerol. Last, the enzyme diacylglycerol O-acyltransferase synthesizes triacylglycerol from diacylglycerol and a fatty acyl-CoA.

References
PMID 18238778, PMID 21873652, PMID 16214399, PMID 8944226, PMID 24549054, PMID 7772607, PMID 14702039, PMID 17974005